Nucleotides and nucleic acids in Rhodobaca barguzinensis alga05
Subsystem of EMBL GEMs Rhodobaca barguzinensis alga05, a genome-scale metabolic model of Rhodobaca barguzinensis alga05. It holds 6 reactions and 5 genes.
The model file names no subsystems; reactions are grouped by the subsystem or pathway that their identifiers have in BiGG, VMH, KEGG or MetaCyc, so a group may be only a fragment of its pathway.

1. 3  nucleotidase  3  AMP (3NUCLE1), EC 3.1.3.6
   H2O + 3'-AMP → Adenosine + Phosphate  (cytosol)
   Genes: WP_084634865.1

2. 3  nucleotidase  3  UMP (3NUCLE2), EC 3.1.3.6
   H2O + 3'-UMP → Phosphate + Uridine  (cytosol)
   Genes: WP_084634865.1

3. 3  nucleotidase  3  cMP (3NUCLE3), EC 3.1.3.6
   H2O + 3'-cmp → Cytidine + Phosphate  (cytosol)
   Genes: WP_084634865.1

4. 3  nucleotidase  guanosine 3  phosphate (3NUCLE4), EC 3.1.3.6
   H2O + 3'-GMP → Guanosine + Phosphate  (cytosol)
   Genes: WP_084634865.1

5. Phosphoribosylformylglycinamidine synthase (PRFGS_1), EC 6.3.5.3
   ATP + N2-Formyl-N1-(5-phospho-D-ribosyl)glycinamide + L-Glutamine + H2O → ADP + 2-(Formamido)-N1-(5-phospho-D-ribosyl)acetamidine + L-Glutamate + 2 H+ + Phosphate  (cytosol)
   Genes: WP_071480594.1 and WP_071480900.1 and WP_071481446.1

6. Uricase (URIC), EC 1.7.3.3
   2 H2O + O2 + Urate → Allantoin + CO2 + Hydrogen peroxide  (cytosol)
   Genes: WP_071480400.1